Lysine metabolism in an organism or community that the file does not name
Subsystem of Recon2.2_FBC_trimmed_final (PhysiCelldFBA/dfba_sbml_models), a genome-scale metabolic model of an organism or community that the file does not name. It holds 6 reactions and 7 genes.
The model file names no subsystems; reactions are grouped by the subsystem or pathway that their identifiers have in BiGG, VMH, KEGG or MetaCyc, so a group may be only a fragment of its pathway.

- H2O + NADP(3-) + L-saccharopinate(1-) => L-allysine + L-glutamate(1-) + H+ + NADPH(4-) in the mitochondrion. saccharopine dehydrogenase (NAD, L-glutamate forming), mitochondrial (EC 1.5.1.10, 1.5.1.9), encoded by HGNC_17366.
- H2O + NAD(1-) + L-saccharopinate(1-) <=> L-allysine + L-glutamate(1-) + H+ + NADH(2-) in the mitochondrion. N6-(L-1,3-Dicarboxypropyl)-L-lysine:NAD+ oxidoreductase; N6-(L-1,3-Dicarboxypropyl)-L-lysine:NAD+ oxidoreductase (L-glutamate-forming) Lysine degradation EC:1.5.1.9, encoded by HGNC_17366.
- L-2-aminoadipate(1-) + 2-oxoglutarate(2-) <=> 2-oxoadipate(2-) + L-glutamate(1-) in the mitochondrion. L-2-Aminoadipate:2-oxoglutarate aminotransferase Lysine biosynthesis / Lysine degradation EC:2.6.1.39, encoded by HGNC_17929.
- 2-oxoadipate(2-) + coenzyme A(4-) + NAD(1-) => CO2 + glutaryl-CoA(5-) + NADH(2-) in the mitochondrion. 2-Oxoadipate:lipoamde 2-oxidoreductase(decarboxylating and acceptor-succinylating) (mitochondria) (EC 1.2.1.52, 1.2.4.2, 1.8.1.4), encoded by HGNC_21350 and HGNC_2898 and HGNC_2911 and HGNC_8124.
- L-2-aminoadipate(1-) [cytoplasm] + 2-oxoglutarate(2-) [mitochondrion] => L-2-aminoadipate(1-) [mitochondrion] + 2-oxoglutarate(2-) [cytoplasm]. L-2-aminoadipate shuttle (cytosol/mitochondria), encoded by HGNC_14411.
- L-2-aminoadipate(1-) + 2-oxoglutarate(2-) <=> 2-oxoadipate(2-) + L-glutamate(1-) in the cytoplasm. 2-aminoadipate transaminase, irreversible, encoded by HGNC_17929.